One subsystem of filtered-Reactions.tbl (DriesClose/Validation-PaRMMoSaHN), a genome-scale metabolic model of an organism or community that the file does not name: 20 reactions and 5 genes.

1. ATP:NAD+ 2'-phosphotransferase, EC 2.7.1.23
   ATP + NAD => H+ + ADP + NADP  (cytosol)
   Genes: EABAIN_02040
   KEGG R00104; MetaNetX MNXR101882

2. ATP:NADH 2'-phosphotransferase, EC 2.7.1.86, 2.7.1.96
   ATP + NADH => H+ + ADP + NADPH  (cytosol)
   Genes: EABAIN_02040
   KEGG R00105; MetaNetX MNXR106390

3. quinone reductase, EC 7.1.1.2, 1.6.5.3
   H+ + NADH + Menaquinone 7 => NAD + mql7  (cytosol)
   Genes: EABAIN_00225 or EABAIN_01915

4. NADH:ubiquinone oxidoreductase, EC 7.1.1.2, 1.6.5.3
   H+ + NADH + Q => NAD + QH2  (cytosol)
   Genes: EABAIN_01915 or EABAIN_04430 or EABAIN_04435

5. NADH dehydrogenase (ubiquinone-8 & 3 protons) (periplasm), EC 7.1.1.2, 1.6.5.3
   5 H+ [cytosol] + NADH [cytosol] + Ubiquinone-8 [cytosol] <=> NAD [cytosol] + 4 H+ [extracellular space] + Ubiquinol-8 [cytosol]
   Genes: EABAIN_01915

6. dihydronicotinamide adenine dinucleotide-coenzyme Q reductase, EC 7.1.1.2, 1.6.5.3
   H+ + NADH + Ubiquinone-8 => NAD + Ubiquinol-8  (cytosol)
   Genes: EABAIN_01915

7. Complex I dehydrogenase, EC 7.1.1.2, 1.6.5.3
   H+ + NADH + Ubiquinone-6 => NAD + Ubiquinol-6  (cytosol)
   Genes: EABAIN_01915

8. NAD kinase (GTP), EC 2.7.1.23
   NAD + GTP => H+ + NADP + GDP  (cytosol)
   Genes: EABAIN_02040

9. NAD kinase (dATP), EC 2.7.1.23
   NAD + dATP => H+ + NADP + dADP  (cytosol)
   Genes: EABAIN_02040

10. NAD kinase (dGTP), EC 2.7.1.23
   NAD + dGTP => H+ + NADP + dGDP  (cytosol)
   Genes: EABAIN_02040

11. NAD kinase (dCTP), EC 2.7.1.23
   NAD + dCTP => H+ + NADP + dCDP  (cytosol)
   Genes: EABAIN_02040

12. NAD kinase (dTTP), EC 2.7.1.23
   NAD + TTP => H+ + NADP + dTDP  (cytosol)
   Genes: EABAIN_02040

13. NADH dehydrogenase (menaquinone-7 & 4 protons), EC 7.1.1.2, 1.6.5.3
   5 H+ [cytosol] + NADH [cytosol] + Menaquinone 7 [cytosol] => NAD [cytosol] + 4 H+ [extracellular space] + mql7 [cytosol]
   Genes: EABAIN_01915

14. NADH dehydrogenase (methylmenaquinone-7 & 4 protons), EC 7.1.1.2, 1.6.5.3
   5 H+ [cytosol] + NADH [cytosol] + methylmenaquinone 7 [cytosol] <=> NAD [cytosol] + 4 H+ [extracellular space] + methymenaquinol 7 [cytosol]
   Genes: EABAIN_01915

15. NADH dehydrogenase (menaquinone-8 & 0 protons), EC 7.1.1.2, 1.6.5.3
   H+ + NADH + Menaquinone 8 => NAD + Menaquinol 8  (cytosol)
   Genes: EABAIN_01915

16. NADH dehydrogenase (menaquinone-8 & 3 protons) (periplasm), EC 7.1.1.2, 1.6.5.3
   NAD [cytosol] + 3 H+ [extracellular space] + Menaquinol 8 [cytosol] => 4 H+ [cytosol] + NADH [cytosol] + Menaquinone 8 [cytosol]
   Genes: EABAIN_01915

17. NADH dehydrogenase (menaquinone-8 & 2 protons), EC 7.1.1.2, 1.6.5.3
   3 H+ [cytosol] + NADH [cytosol] + Menaquinone 8 [cytosol] => NAD [cytosol] + 2 H+ [extracellular space] + Menaquinol 8 [cytosol]
   Genes: EABAIN_01915

18. NADH dehydrogenase (demethylmenaquinone-8 & 3 protons) (periplasm), EC 7.1.1.2, 1.6.5.3
   NAD [cytosol] + 3 H+ [extracellular space] + 2-Demethylmenaquinol 8 [cytosol] => 4 H+ [cytosol] + NADH [cytosol] + 2-Demethylmenaquinone 8 [cytosol]
   Genes: EABAIN_01915

19. quinone reductase, EC 7.1.1.2, 1.6.5.3
   H+ + NADH + 2-Demethylmenaquinone 8 => NAD + 2-Demethylmenaquinol 8  (cytosol)
   Genes: EABAIN_00225 or EABAIN_01915

20. NADH dehydrogenase (demethylmenaquinone-8 & 2.8 protons), EC 7.1.1.2, 1.6.5.3
   3.8 H+ [cytosol] + NADH [cytosol] + 2-Demethylmenaquinone 8 [cytosol] => NAD [cytosol] + 2.8 H+ [extracellular space] + 2-Demethylmenaquinol 8 [cytosol]
   Genes: EABAIN_01915

Subsystem: NAD(P)/NADPH interconversion